One subsystem of blankName (QuantitativeBiology/ai-hackathon-humangem), a genome-scale metabolic model of Homo sapiens: 8 reactions and 8 genes.

1. protein-omega-N-(ADP-D-ribosyl)-L-arginine ADP-ribosylhydrolase, EC 3.2.2.19
   [protein]-omega-N-(ADP-D-ribosyl)-L-arginine + H2O => [protein]-L-arginine + ADP-ribose  (cytosol)
   Genes: ADPRH
   Rhea 14885; KEGG R07626; MetaNetX MNXR111228

2. Protein arginine iminohydrolase, EC 3.5.3.15
   [protein]-L-arginine + H2O => [protein]-L-citrulline + NH4+  (cytosol)
   Genes: PADI2 or PADI3 or PADI1 or PADI4 or PADI6
   Rhea 18089; KEGG R02621; MetaNetX MNXR107622

3. MAR09735
   [protein]-L-citrulline + H2O => [protein] + citrulline  (cytosol)

4. MAR07282
   [protein] + asparagine => [protein]-L-asparagine + H2O  (cytosol)

5. MAR07616
   [protein] + tyrosine => [protein]-L-tyrosine + H2O  (cytosol)

6. 3'-Phosphoadenylylsulfate:protein-tyrosine O-sulfotransferase, EC 2.8.2.20
   [protein]-L-tyrosine + PAPS <=> [protein]-tyrosine-O-sulfate + H+ + PAP  (cytosol)
   Genes: TPST2 or TPST1
   Rhea 16801; KEGG R02586; MetaNetX MNXR107597

7. MAR07621
   [protein] + arginine => [protein]-L-arginine + H2O  (cytosol)

8. Nomega-(ADP-D-ribosyl)-L-arginine ADP-ribosylhydrolase, EC 3.2.2.19
   H2O + N(omega)-(ADP-D-ribosyl)-L-arginine => ADP-ribose + arginine  (cytosol)
   Genes: ADPRH
   Rhea 20784; KEGG R01886; MetaNetX MNXR107218

Genes: TPST2, TPST1, PADI2, PADI3, PADI1, PADI4, PADI6, ADPRH

Subsystem: Protein modification